The Consensus Genome-Scale Metabolic Model of Yeast (hongzhonglu/digital_cell_course): Transport [c, p]
Organism: Saccharomyces cerevisiae S288C
28 reactions and 1 gene.

reaction | equation | compartment | EC | gene rule | PMID
4-hydroxy-2-oxoglutarate transport | 4-hydroxy-2-oxoglutarate [cytoplasm] <-> 4-hydroxy-2-oxoglutarate [peroxisome] | several | - | - | -
acetylcarnitine transport | O-acetylcarnitine [peroxisome] -> O-acetylcarnitine [cytoplasm] | several | - | - | -
AKG transporter, peroxisome | 2-oxoglutarate [cytoplasm] <-> 2-oxoglutarate [peroxisome] | several | - | - | -
aspartate-glutamate transporter | L-aspartate [cytoplasm] + L-glutamate [peroxisome] <-> L-aspartate [peroxisome] + L-glutamate [cytoplasm] | several | - | - | -
carnitine transport | (R)-carnitine [cytoplasm] -> (R)-carnitine [peroxisome] | several | - | - | -
carnitine-acetylcarnitine carrier | (R)-carnitine [cytoplasm] + O-acetylcarnitine [peroxisome] -> (R)-carnitine [peroxisome] + O-acetylcarnitine [cytoplasm] | several | - | - | -
CO2 transport | CO2 [cytoplasm] <-> CO2 [peroxisome] | several | - | - | -
coenzyme A transport | CoA [peroxisome] <-> CoA [cytoplasm] | several | - | - | -
diphosphate transport | diphosphate [cytoplasm] <-> diphosphate [peroxisome] | several | - | - | -
fatty acid transport | decanoate [cytoplasm] <-> decanoate [peroxisome] | several | - | FAT1 [YBR041W] | -
fatty acid transport | palmitoleate [cytoplasm] <-> palmitoleate [peroxisome] | several | - | FAT1 [YBR041W] | -
fatty acid transport | octanoate [cytoplasm] <-> octanoate [peroxisome] | several | - | - | -
glyoxylate transport | glyoxylate [cytoplasm] <-> glyoxylate [peroxisome] | several | - | - | -
H+ diffusion | H+ [cytoplasm] <-> H+ [peroxisome] | several | - | - | -
L-erythro-4-hydroxyglutamate transport | erythro-4-hydroxy-L-glutamic acid [cytoplasm] <-> erythro-4-hydroxy-L-glutamic acid [peroxisome] | several | - | - | -
NMN transport | NMN [cytoplasm] <-> NMN [peroxisome] | several | - | - | -
O2 transport | oxygen [cytoplasm] <-> oxygen [peroxisome] | several | - | - | -
oxidized thioredoxin transport | TRX1 disulphide [cytoplasm] <-> TRX1 disulphide [peroxisome] | several | - | - | -
reduced thioredoxin transport | TRX1 [cytoplasm] <-> TRX1 [peroxisome] | several | - | - | -
tyrosine transport | L-tyrosine [cytoplasm] <-> L-tyrosine [peroxisome] | several | - | - | -
water diffusion | H2O [cytoplasm] <-> H2O [peroxisome] | several | - | - | -
butyrate (n-C4:0) transport, cytoplasm-peroxisome | butyrate [cytoplasm] <-> butyrate [peroxisome] | several | - | - | -
hexanoate (n-C6:0) transport, cytoplasm-peroxisome | hexanoate [cytoplasm] <-> hexanoate [peroxisome] | several | - | - | -
3-(4-hydroxyphenyl)pyruvate transport | 3-(4-hydroxyphenyl)pyruvate [cytoplasm] + H+ [cytoplasm] <-> 3-(4-hydroxyphenyl)pyruvate [peroxisome] + H+ [peroxisome] | several | - | - | -
propionate transport, cytosol | propionate [peroxisome] <-> propionate [cytoplasm] | several | - | - | -
citrate/isocitrate antiport | citrate [cytoplasm] + isocitrate [peroxisome] <-> citrate [peroxisome] + isocitrate [cytoplasm] | several | - | - | -
citrate/malate antiport | (S)-malate [cytoplasm] + citrate [peroxisome] <-> (S)-malate [peroxisome] + citrate [cytoplasm] | several | - | - | -
malate/oxaloacetate shuttle | (S)-malate [peroxisome] + oxaloacetate [cytoplasm] <-> (S)-malate [cytoplasm] + oxaloacetate [peroxisome] | several | - | - | -